# De Novo Triacylglycerol Biosynthesis TG(18:1(11Z)/20:5(5Z,8Z,11Z,14Z,17Z)/18:3(6Z,9Z,12Z)) (SMP0022090, PW022965)

Organism: Homo sapiens
Category: Metabolite Pathway / Metabolic

## Description
A triglyceride (TG, triacylglycerol, TAG, or triacylglyceride) is an ester derived from glycerol and three fatty acids. Triglycerides are the main constituents of body fat in humans and other animals, as well as vegetable fat. They are also present in the blood to enable the bidirectional transference of adipose fat and blood glucose from the liver, and are a major component of human skin oils. (Wikipedia) De novo biosynthesis of triglycerides is also known as the phosphatidic acid pathway, and it is mainly associated with the liver and adipose tissue. All membrane-localized enzymes are coloured dark green in the image. First, dihydroxyacetone phosphate (or glycerone phosphate) from glycolysis is used by the cytosolic enzyme glycerol-3-phosphate dehydrogenase [NAD(+)] to synthesize sn-glycerol 3-phosphate. Second, the mitochondrial outer membrane enzyme glycerol-3-phosphate acyltransferase esterifies an acyl-group to the sn-1 position of sn-glycerol 3-phosphate to form 1-acyl-sn-glycerol 3-phosphate (lysophosphatidic acid or LPA). The next three steps are localized to the endoplasmic reticulum membrane. The enzyme 1-acyl-sn-glycerol-3-phosphate acyltransferase converts LPA into phosphatidic acid (1,2-diacyl-sn-glycerol 3-phosphate) by esterifying an acyl-group to the sn-2 position of the glycerol backbone. Next, magnesium-dependent phosphatidate phosphatase catalyzes the conversion of phosphatidic acid into diacylglycerol. Last, the enzyme diacylglycerol O-acyltransferase synthesizes triacylglycerol from diacylglycerol and a fatty acyl-CoA.

## Reactions and transport
1. NADH + Dihydroxyacetone phosphate + Hydrogen Ion => NAD + Glycerol 3-phosphate; enzyme: Glycerol-3-phosphate dehydrogenase [NAD(+)], cytoplasmic (GPD1)
2. Glycerol 3-phosphate + cis-Vaccenoyl-CoA => Coenzyme A + LPA(18:1(11Z)/0:0); enzyme: Glycerol-3-phosphate acyltransferase 1, mitochondrial (GPAM)
3. Eicosapentaenoyl-CoA + LPA(18:1(11Z)/0:0) => Coenzyme A + PA(18:1(11Z)/20:5(5Z,8Z,11Z,14Z,17Z)); enzyme: 1-acyl-sn-glycerol-3-phosphate acyltransferase alpha (AGPAT1)
4. Water + PA(18:1(11Z)/20:5(5Z,8Z,11Z,14Z,17Z)) => DG(18:1(11Z)/20:5(5Z,8Z,11Z,14Z,17Z)/0:0) + Phosphate; enzyme: Phosphatidate phosphatase LPIN1 (LPIN1)
5. DG(18:1(11Z)/20:5(5Z,8Z,11Z,14Z,17Z)/0:0) + gamma-Linolenoyl-CoA => Coenzyme A + TG(18:1(11Z)/20:5(5Z,8Z,11Z,14Z,17Z)/18:3(6Z,9Z,12Z)); enzyme: Diacylglycerol O-acyltransferase 1 (DGAT1)

## Linked pathways
Glycolysis via Dihydroxyacetone phosphate

## Proteins
Glycerol-3-phosphate acyltransferase 1, mitochondrial (GPAM, Q9HCL2); Glycerol-3-phosphate dehydrogenase [NAD(+)], cytoplasmic (GPD1, P21695); 1-acyl-sn-glycerol-3-phosphate acyltransferase alpha (AGPAT1, Q99943); Diacylglycerol O-acyltransferase 1 (DGAT1, O75907); Phosphatidate phosphatase LPIN1 (LPIN1, Q14693)

## Metabolites
Coenzyme A; DG(18:1(11Z)/20:5(5Z,8Z,11Z,14Z,17Z)/0:0); Dihydroxyacetone phosphate; Eicosapentaenoyl-CoA; Glycerol 3-phosphate; Hydrogen Ion; LPA(18:1(11Z)/0:0); NAD; NADH; PA(18:1(11Z)/20:5(5Z,8Z,11Z,14Z,17Z)); Phosphate; TG(18:1(11Z)/20:5(5Z,8Z,11Z,14Z,17Z)/18:3(6Z,9Z,12Z)); Water; cis-Vaccenoyl-CoA; gamma-Linolenoyl-CoA

## References
PMID 18238778, PMID 21873652, PMID 16214399, PMID 8944226, PMID 24549054, PMID 7772607, PMID 14702039, PMID 17974005